glycine betaine degradation I in Roseicyclus elongatus
Subsystem of Roseibacterium-elongatum (paromita98/RECONSTRUCTION-OF-GENOME-SCALE-METABOLIC-MODEL), a genome-scale metabolic model of Roseicyclus elongatus. It holds 8 reactions and 4 genes.

1. Trimethylaminoacetate:L-homosysteine S-methyltransferase, EC 2.1.1.5
   Homocysteine + BET → L-Methionine + Dimethylglycine  (cytosol)
   Genes: NZ_CP004372_1_2466753_2465794

2. N,N-Dimethylglycine:oxygen oxidoreductase (demethylating), EC 1.5.3.10
   H2O + O2 + Dimethylglycine → H2O2 + Formaldehyde + Sarcosine  (cytosol)
   Genes: NZ_CP004372_1_2566493_2564082 or NZ_CP004372_1_364158_361624

3. Sarcosine:oxygen oxidoreductase (demethylating), EC 1.5.3.1
   H2O + O2 + Sarcosine → H2O2 + Glycine + Formaldehyde  (cytosol)

4. 5,10-Methylenetetrahydrofolate:glycine hydroxymethyltransferase, EC 2.1.2.1
   H2O + Glycine + 5-10-Methylenetetrahydrofolate ⇌ L-Serine + Tetrahydrofolate  (cytosol)
   Genes: NZ_CP004372_1_3521894_3523150

5. L-serine ammonia-lyase, EC 4.3.1.17, 4.2.1.13
   L-Serine → Pyruvate + NH3  (cytosol)

6. L-Serine hydro-lyase (deaminating), EC 4.3.1.17, 4.2.1.13
   L-Serine ⇌ H2O + Dehydroalanine  (cytosol)

7. 2-Aminoacrylate aminohydrolase, EC 4.3.1.17, 4.2.1.13
   H2O + Dehydroalanine → Pyruvate + NH3  (cytosol)

8. 5,10-methylenetetrahydromethanopterin:glycine hydroxymethyltransferase, EC 2.1.2.1
   L-Serine + H4MPT → H2O + Glycine + 5,10-Methylenetetrahydromethanopterin  (cytosol)
   Genes: NZ_CP004372_1_3521894_3523150